One subsystem of modelXML (gzelixir/AlgorithmMarket), a genome-scale metabolic model of an organism or community that the file does not name: 4 reactions and 2 genes.

reaction | equation | compartment | EC | gene rule | PMID
Cyanophycin monomer synthesis | ATP + L-Aspartate + L-Arginine → Phosphate + ADP + L-arginine-L-aspartate monomer of cyanophycin | cytoplasm | 6.3.2.29 | A2405 | -
Cyanophycin synthase (L-aspartate adding) | ATP + L-Aspartate + L-arginine-L-aspartate monomer of cyanophycin → Phosphate + ADP + cyanophycin monomer with aspartate | cytoplasm | 6.3.2.29 | A2405 | -
Cyanophycin synthase (L-arginine adding) | ATP + L-Arginine + cyanophycin monomer with aspartate → H+ + Phosphate + ADP + Cyanophycin dimer | cytoplasm | 6.3.2.29 | A2405 | -
Cyanophycinase | H2O + Cyanophycin dimer → 2 L-arginine-L-aspartate monomer of cyanophycin | cytoplasm | 3.4.15.6 | A2406 | -

Genes: A2406, A2405

Subsystem: Cyanophycin Metabolism